Treponema_bryantii_NK4A124_[TrebryNK4A124_FD]-draft (thh32/MiMiC2): petroselinate biosynthesis
Organism: Treponema bryantii NK4A124
20 reactions and 4 genes.

1. (3R)-3-Hydroxypalmitoyl-[acyl-carrier-protein]:NADP+ oxidoreductase (rxn05336_c0), EC 1.1.1.100
   NADP + R-3-hydroxypalmitoyl-acyl-carrierprotein- ⇌ H+ + NADPH + 3-oxohexadecanoyl-acp  (cytosol)
   Genes: scaffold00007_168353_167583
   KEGG R04543; MetaNetX MNXR94946

2. (3R)-3-Hydroxyhexanoyl-[acyl-carrier-protein]:NADP+ oxidoreductase (rxn05337_c0), EC 1.1.1.100
   NADP + D-3-Hydroxyhexanoyl-[acp] ⇌ H+ + NADPH + 3-Oxohexanoyl-[acp]  (cytosol)
   Genes: scaffold00007_168353_167583
   KEGG R04953; MetaNetX MNXR94952

3. (3R)-3-Hydroxybutanoyl-[acyl-carrier protein]:NADP+ oxidoreductase (rxn05339_c0), EC 1.1.1.100
   NADP + (R)-3-Hydroxybutanoyl-[acyl-carrier protein] ⇌ H+ + NADPH + Acetoacetyl-ACP  (cytosol)
   Genes: scaffold00007_168353_167583
   KEGG R04533; MetaNetX MNXR94951

4. (3R)-3-Hydroxydodecanoyl-[acyl-carrier-protein]:NADP+ oxidoreductase (rxn05340_c0), EC 1.1.1.100
   NADP + D-3-Hydroxydodecanoyl-[acp] ⇌ H+ + NADPH + 3-oxododecanoyl-acp  (cytosol)
   Genes: scaffold00007_168353_167583
   KEGG R04964; MetaNetX MNXR94942

5. (3R)-3-Hydroxyoctanoyl-[acyl-carrier-protein]:NADP+ oxidoreductase (rxn05341_c0), EC 1.1.1.100
   NADP + (R)-3-Hydroxyoctanoyl-[acyl-carrier protein] ⇌ H+ + NADPH + 3-oxooctanoyl-acp  (cytosol)
   Genes: scaffold00007_168353_167583
   KEGG R04536; MetaNetX MNXR94953

6. (3R)-3-Hydroxytetradecanoyl-[acyl-carrier-protein]:NADP+ oxidoreductase (rxn05342_c0), EC 1.1.1.100
   NADP + HMA ⇌ H+ + NADPH + 3-oxotetradecanoyl-acp  (cytosol)
   Genes: scaffold00007_168353_167583
   KEGG R04566; MetaNetX MNXR94944

7. Octanoyl-[acyl-carrier protein]:malonyl-[acyl-carrier-protein] C-acyltransferase (decarboxylating) (rxn05343_c0), EC 2.3.1.179, 2.3.1.41
   H+ + Octanoyl-ACP + Malonyl-acyl-carrierprotein- → CO2 + 3-oxodecanoyl-acp + ACP  (cytosol)
   Genes: scaffold00002_371458_372717 or scaffold00010_36186_34948 or scaffold00018_9878_8634
   KEGG R04960; MetaNetX MNXR109251

8. (3R)-3-Hydroxydecanoyl-[acyl-carrier-protein]:NADP+ oxidoreductase (rxn05338_c0), EC 1.1.1.100
   H+ + NADPH + 3-oxodecanoyl-acp → NADP + (R)-3-Hydroxydecanoyl-[acyl-carrier protein]  (cytosol)
   Genes: scaffold00007_168353_167583
   KEGG R04534; MetaNetX MNXR94941

9. 3-oxoacyl-[acyl-carrier-protein] synthase III, beta-ketoacyl-ACP synthase III / 3-ketoacyl-acyl carrier protein synthase III (KAS III) (rxn31225_c0), EC 2.3.1.179
   Acetyl-CoA + ACP ⇌ CoA + Acetyl-ACP  (cytosol)
   Genes: scaffold00002_371458_372717 or scaffold00010_36186_34948 or scaffold00018_9878_8634

10. Acyl-[acyl-carrier-protein]:malonyl-[acyl-carrier-protein] C-acyltransferase (decarboxylating) (rxn05347_c0), EC 2.3.1.179, 2.3.1.41
   H+ + Malonyl-acyl-carrierprotein- + Acetyl-ACP → CO2 + Acetoacetyl-ACP + ACP  (cytosol)
   Genes: scaffold00002_371458_372717 or scaffold00010_36186_34948 or scaffold00018_9878_8634
   KEGG R04355; MetaNetX MNXR100912

11. Tetradecanoyl-[acyl-carrier protein]:malonyl-[acyl-carrier-protein] C-acyltransferase (decarboxylating) (rxn05344_c0), EC 2.3.1.179, 2.3.1.41
   H+ + Malonyl-acyl-carrierprotein- + Myristoyl-ACP → CO2 + 3-oxohexadecanoyl-acp + ACP  (cytosol)
   Genes: scaffold00002_371458_372717 or scaffold00010_36186_34948 or scaffold00018_9878_8634
   KEGG R04968; MetaNetX MNXR109257

12. dodecanoyl-[acyl-carrier-protein]:malonyl-[acyl-carrier-protein] C-acyltransferase (decarboxylating) (rxn05345_c0), EC 2.3.1.179, 2.3.1.41
   H+ + Malonyl-acyl-carrierprotein- + Dodecanoyl-ACP → CO2 + 3-oxotetradecanoyl-acp + ACP  (cytosol)
   Genes: scaffold00002_371458_372717 or scaffold00010_36186_34948 or scaffold00018_9878_8634
   KEGG R04726; MetaNetX MNXR109082

13. butyryl-[acyl-carrier protein]:malonyl-[acyl-carrier-protein] C-acyltransferase (decarboxylating) (rxn05346_c0), EC 2.3.1.179, 2.3.1.41
   H+ + Malonyl-acyl-carrierprotein- + Butyryl-ACP → CO2 + 3-Oxohexanoyl-[acp] + ACP  (cytosol)
   Genes: scaffold00002_371458_372717 or scaffold00010_36186_34948 or scaffold00018_9878_8634
   KEGG R04952; MetaNetX MNXR109245

14. Decanoyl-[acyl-carrier protein]:malonyl-[acyl-carrier-protein] C-acyltransferase (decarboxylating) (rxn05348_c0), EC 2.3.1.179, 2.3.1.41
   H+ + Malonyl-acyl-carrierprotein- + Decanoyl-ACP → CO2 + 3-oxododecanoyl-acp + ACP  (cytosol)
   Genes: scaffold00002_371458_372717 or scaffold00010_36186_34948 or scaffold00018_9878_8634
   KEGG R04963; MetaNetX MNXR109254

15. hexanoyl-[acyl-carrier protein]:malonyl-[acyl-carrier-protein] C-acyltransferase (decarboxylating) (rxn05350_c0), EC 2.3.1.179, 2.3.1.41
   H+ + Malonyl-acyl-carrierprotein- + Hexanoyl-ACP → CO2 + 3-oxooctanoyl-acp + ACP  (cytosol)
   Genes: scaffold00002_371458_372717 or scaffold00010_36186_34948 or scaffold00018_9878_8634
   KEGG R04957; MetaNetX MNXR109248

16. 3-oxoacyl-[acyl-carrier-protein] reductase (n-C12:1) (rxn07987_c0), EC 1.1.1.100
   H+ + NADPH + 3-oxo-cis-dodec-5-enoyl-[acyl-carrier protein] ⇌ NADP + (R)-3-hydroxy-cis-dodec-5-enoyl-[acyl-carrier protein]  (cytosol)
   Genes: scaffold00007_168353_167583

17. 3-oxoacyl-[acyl-carrier-protein] reductase (n-C14:1) (rxn07989_c0), EC 1.1.1.100
   H+ + NADPH + 3-oxo-cis-myristol-7-eoyl-[acyl-carrier protein] ⇌ NADP + (R)-3-hydroxy-cis-myristol-7-eoyl-[acyl-carrier protein]  (cytosol)
   Genes: scaffold00007_168353_167583

18. 3-oxoacyl-[acyl-carrier-protein] reductase (n-C16:1) (rxn07991_c0), EC 1.1.1.100
   H+ + NADPH + 3-oxo-cis-palm-9-eoyl-[acyl-carrier protein] ⇌ NADP + (R)-3-hydroxy-cis-palm-9-eoyl-[acyl-carrier protein]  (cytosol)
   Genes: scaffold00007_168353_167583

19. 3-oxoacyl-[acyl-carrier-protein] reductase (n-C18:0) (rxn07992_c0), EC 1.1.1.100
   H+ + NADPH + 3-Oxooctadecanoyl-[acyl-carrier protein] ⇌ NADP + R-3-Hydroxyoctadecanoyl-acyl-carrierprotein-  (cytosol)
   Genes: scaffold00007_168353_167583

20. 3-oxoacyl-[acyl-carrier-protein] reductase (n-C18:1) (rxn07993_c0), EC 1.1.1.100
   H+ + NADPH + 3-oxo-cis-vacc-11-enoyl-[acyl-carrier protein] ⇌ NADP + (R)-3-hydroxy-cis-vacc-11-enoyl-[acyl-carrier protein]  (cytosol)
   Genes: scaffold00007_168353_167583

Genes: scaffold00007_168353_167583, scaffold00002_371458_372717, scaffold00010_36186_34948, scaffold00018_9878_8634